Base excision repair - Sphingobium sp. YBL2
KEGG pathway syb03410
Organism: Sphingobium sp. YBL2 (Prokaryotes > Bacteria > Alphaproteobacteria > Sphingobium)
The steps and any description are KEGG's general ones. This genome's genes are matched to them by orthology.
Only part of this genome's gene assignments is listed here.
Class: Genetic Information Processing > Replication and repair

Base excision repair (BER) is the predominant DNA damage repair pathway for the processing of small base lesions, derived from oxidation and alkylation damages. BER is normally defined as DNA repair initiated by lesion-specific DNA glycosylases and completed by either of the two sub-pathways: short-patch BER where only one nucleotide is replaced and long-patch BER where 2-13 nucleotides are replaced. Each sub-pathway of BER relies on the formation of protein complexes that assemble at the site of the DNA lesion and facilitate repair in a coordinated fashion. This process of complex formation appears to provide an increase in specificity and efficiency to the BER pathway, thereby facilitating the maintenance of genome integrity by preventing the accumulation of highly toxic repair intermediates.

Genes:
  TZ53_00215: exodeoxyribonuclease III [K01142; EC 3.1.11.2]
  TZ53_04445: exodeoxyribonuclease III [K01142; EC 3.1.11.2]
  TZ53_06515: exodeoxyribonuclease III [K01142; EC 3.1.11.2]
  TZ53_04645: hypothetical protein [K01246; EC 3.2.2.20]
  TZ53_13045: DNA glycosylase [K01247; EC 3.2.2.21]
  TZ53_15985: NAD-dependent DNA ligase LigA [K01972; EC 6.5.1.2]
  TZ53_02645: DNA polymerase [K02335; EC 2.7.7.7]
  TZ53_03585: adenine glycosylase [K03575; EC 3.2.2.31]
  TZ53_11625: uracil-DNA glycosylase [K03648; EC 3.2.2.27]
  TZ53_02865: recombinase RecJ [K07462; EC 3.1.-.-]
  TZ53_13485: formamidopyrimidine-DNA glycosylase [K10563; EC 3.2.2.23, 4.2.99.18]
  TZ53_19770: endonuclease III [K10773; EC 3.2.2.-, 4.2.99.18]
  TZ53_11910: DNA polymerase [K21929; EC 3.2.2.27]
  TZ53_17150: uracil-DNA glycosylase [K21929; EC 3.2.2.27]
  TZ53_19185: uracil-DNA glycosylase [K21929; EC 3.2.2.27]
